iEC1364_W_unique_saku2 (ivanmm25/FLYCOP_tools): Threonine and Lysine Metabolism
Organism: an organism or community that the file does not name
19 reactions and 20 genes.
The model file names no subsystems; reactions are grouped by the subsystem or pathway that their identifiers have in BiGG, VMH, KEGG or MetaCyc, so a group may be only a fragment of its pathway.

1. Aspartate kinase (ASPK), EC 2.7.2.4
   L-Aspartate + ATP ⇌ ADP + 4-Phospho-L-aspartate  (cytosol)
   Genes: ECW_m0002 or ECW_m4297 or ECW_m4386

2. Aspartate-semialdehyde dehydrogenase (ASAD), EC 1.2.1.11
   NADP+ + Phosphate + L-Aspartate 4-semialdehyde ⇌ H+ + NADPH + 4-Phospho-L-aspartate  (cytosol)
   Genes: ECW_m3693

3. L-allo-threonine dehydrogenase (ATHRDHr), EC 1.1.1.381
   NADP+ + L-Allo-threonine ⇌ H+ + NADPH + L-2-Amino-3-oxobutanoate  (cytosol)
   Genes: ECW_m1675

4. L-2-amino-3-oxobutanoate decarboxylation (spontaneous) (AOBUTDs), EC 1.1.1.381
   H+ + L-2-Amino-3-oxobutanoate → CO2 + Aminoacetone  (cytosol)
   Genes: none (spontaneous)

5. Aminopropanol dehydrogenase reversible (APPLDHr), EC 1.1.1.75, 2.3.1.37
   NADH + H+ + Aminoacetone ⇌ NAD+ + 1-Aminopropan-2-ol  (cytosol)
   Genes: ECW_m4302

6. Homoserine dehydrogenase (NADPH) (HSDy), EC 1.1.1.3
   NADP+ + L-Homoserine ⇌ H+ + NADPH + L-Aspartate 4-semialdehyde  (cytosol)
   Genes: ECW_m4297 or ECW_m0002

7. Dihydrodipicolinate synthase (DHDPS)
   Pyruvate + L-Aspartate 4-semialdehyde → 2 H2O + H+ + 2,3-Dihydrodipicolinate  (cytosol)
   Genes: ECW_m2701

8. Dihydrodipicolinate reductase (NADPH) (DHDPRy), EC 1.3.1.26
   H+ + NADPH + 2,3-Dihydrodipicolinate → NADP+ + 2,3,4,5-Tetrahydrodipicolinate  (cytosol)
   Genes: ECW_m0030

9. Tetrahydrodipicolinate succinylase (THDPS), EC 2.3.1.117
   H2O + Succinyl-CoA + 2,3,4,5-Tetrahydrodipicolinate → CoA + N-Succinyl-2-L-amino-6-oxoheptanedioate  (cytosol)
   Genes: ECW_m0161

10. Succinyldiaminopimelate transaminase (SDPTA), EC 2.6.1.17
   2-Oxoglutarate + N-Succinyl-LL-2,6-diaminoheptanedioate ⇌ L-Glutamate + N-Succinyl-2-L-amino-6-oxoheptanedioate  (cytosol)
   Genes: ECW_m3615

11. Homoserine kinase (HSK), EC 2.7.1.39
   ATP + L-Homoserine → ADP + H+ + O-Phospho-L-homoserine  (cytosol)
   Genes: ECW_m0003

12. Threonine synthase (THRS), EC 4.2.3.1
   H2O + O-Phospho-L-homoserine → Phosphate + L-Threonine  (cytosol)
   Genes: ECW_m0004

13. Threonine aldolase (THRA), EC 4.1.2.48, 4.1.2.5
   L-Threonine → Glycine + Acetaldehyde  (cytosol)
   Genes: ECW_m2777 or ECW_m0979

14. Phospho-L-threonine phosphatase (periplasmic) (PTHRpp), EC 3.1.3
   H2O + L-Threonine O-3-phosphate → Phosphate + L-Threonine  (periplasm)
   Genes: ECW_m4420

15. Succinyl-diaminopimelate desuccinylase (SDPDS), EC 3.5.1.18
   H2O + N-Succinyl-LL-2,6-diaminoheptanedioate → Succinate + LL-2,6-Diaminoheptanedioate  (cytosol)
   Genes: ECW_m2691

16. Diaminopimelate epimerase (DAPE), EC 5.1.1.7
   LL-2,6-Diaminoheptanedioate ⇌ Meso-2,6-Diaminoheptanedioate  (cytosol)
   Genes: ECW_m4110

17. Diaminopimelate decarboxylase (DAPDC), EC 4.1.1.20
   H+ + Meso-2,6-Diaminoheptanedioate → L-Lysine + CO2  (cytosol)
   Genes: ECW_m3083

18. Lysine decarboxylase (LYSDC), EC 4.1.1.18
   L-Lysine + H+ → CO2 + 1,5-Diaminopentane  (cytosol)
   Genes: ECW_m0182 or ECW_m4492

19. L-allo-Threonine Aldolase (THRA2)
   L-Allo-threonine → Glycine + Acetaldehyde  (cytosol)
   Genes: ECW_m2777 or ECW_m0979

Genes: ECW_m4302, ECW_m3693, ECW_m0002, ECW_m4297, ECW_m4386, ECW_m1675, ECW_m3083, ECW_m4110, ECW_m0030, ECW_m2701, ECW_m0003, ECW_m0182, ECW_m4492, ECW_m4420, ECW_m2691, ECW_m3615, ECW_m0161, ECW_m2777, ECW_m0979, ECW_m0004